Path2Models BMID000000141924: Glyoxylate and dicarboxylate metabolism
Organism: Salmonella paratyphi C (strain RKS4594)
35 reactions and 62 genes.
The model assigns no subsystems; reactions are grouped by the KEGG pathway of their KEGG reaction, so a group may be only a fragment of its pathway. Arrows are two-way because the pipeline did not curate directions.

reaction | equation | compartment | EC | gene rule | PMID
MNXR30609_i: isocitrate hydro-lyase (cis-aconitate-forming) | H2O + cis-aconitate(3-) ⇌ isocitrate(3-) | intracellular | 4.2.1.3 | SPC_0170 or SPC_2019 | -
MNXR31733_i: isocitrate glyoxylate-lyase (succinate-forming) | isocitrate(3-) ⇌ succinate(2-) + glyoxylate | intracellular | 4.1.3.1 | SPC_4244 | -
MNXR3388_i: acetyl-CoA:glyoxylate C-acetyltransferase (thioester-hydrolysing, carboxymethyl-forming) | H2O + acetyl-CoA(4-) + glyoxylate ⇌ H(+) + CoA + (S)-malate | intracellular | 2.3.3.9, 4.1.3.2 | SPC_4243 or MetaCyc_GH9O_5165_MONOMER | -
MNXR3464_i: (S)-malate:NAD+ oxidoreductase | H(+) + NADH(2-) + oxaloacetate ⇌ NAD(+) + (S)-malate | intracellular | 1.1.1.299, 1.1.1.37, 1.1.1.38 | SPC_3429 | -
MNXR9750_i: (S)-Malate:CoA ligase (ADP-forming) | CoA + ATP + (S)-malate ⇌ (S)-malyl-CoA + ADP + phosphate | intracellular | 6.2.1.9 | MetaCyc_GH9O_2790_MONOMER | -
MNXR7109_i: (3S)-3-carboxy-3-hydroxypropanoyl-CoA glyoxylate-lyase (acetyl-CoA-forming) | acetyl-CoA(4-) + glyoxylate ⇌ (S)-malyl-CoA | intracellular | 4.1.3.24 | - | -
MNXR2769_i: D-Glycerate:NAD+ 2-oxidoreductase | H(+) + NADH(2-) + 3-hydroxypyruvate ⇌ D-glycerate + NAD(+) | intracellular | 1.1.1.26, 1.1.1.29, 1.1.1.79, 1.1.1.81 | SPC_2615 | -
MNXR2756_i: ATP:(R)-glycerate 3-phosphotransferase | H(+) + 3-phospho-D-glycerate + ADP ⇌ D-glycerate + ATP | intracellular | 2.7.1.31 | SPC_0539 or SPC_1167 or SPC_3016 or SPC_3323 or MetaCyc_GH9O_3032_MONOMER | -
MNXR3016_i: D-Glycerate:NADP+ 2-oxidoreductase | H(+) + 3-hydroxypyruvate + NADPH ⇌ D-glycerate + NADP(+) | intracellular | 1.1.1.79, 1.1.1.81, 1.1.1.92 | SPC_2615 | -
MNXR5147_i: (R)-Glycerate:NAD+ oxidoreductase | H(+) + NADH(2-) + 2-hydroxy-3-oxopropanoate ⇌ D-glycerate + NAD(+) | intracellular | 1.1.1.-, 1.1.1.60 | SPC_0534 or SPC_3324 or MetaCyc_GH9O_4044_MONOMER | -
MNXR6034_i: (R)-Glycerate:NADP+ oxidoreductase | H(+) + 2-hydroxy-3-oxopropanoate + NADPH ⇌ D-glycerate + NADP(+) | intracellular | 1.1.1.60 | SPC_0534 or SPC_3324 or MetaCyc_GH9O_4044_MONOMER | -
MNXR2760_i: glycolate:NADP+ oxidoreductase | H(+) + NADPH + glyoxylate ⇌ glycolate + NADP(+) | intracellular | 1.1.1.26, 1.1.1.79 | SPC_2615 | -
MNXR4193_i: 2-Phosphoglycolate phosphohydrolase | H2O + 2-phosphonatoglycolate(3-) ⇌ glycolate + phosphate | intracellular | 3.1.3.18 | SPC_3551 or MetaCyc_GH9O_4322_MONOMER | -
MNXR2764_i: Glycolate:oxygen 2-oxidoreductase | hydrogen peroxide + glyoxylate ⇌ glycolate + dioxygen | intracellular | 1.1.3.-, 1.1.3.15 | SPC_2615 | -
MNXR2759_i: Glycolate:NAD+ oxidoreductase | H(+) + NADH(2-) + glyoxylate ⇌ glycolate + NAD(+) | intracellular | 1.1.1.26, 1.1.1.29, 1.1.1.79 | SPC_2615 | -
MNXR56637_i: glycolate:acceptor 2-oxidoreductase | AH2 + glyoxylate ⇌ glycolate + an oxidized electron acceptor | intracellular | 1.1.99.14 | SPC_2615 or MetaCyc_GH9O_696_MONOMER | -
MNXR2200_i: Formate:NAD+ oxidoreductase | formate + NAD(+) ⇌ NADH(2-) + CO(2) | intracellular | 1.2.1.2 | SPC_2169 or SPC_2170 or SPC_4138 or SPC_4139 or MetaCyc_GH9O_3533_MONOMER | -
MNXR2736_i: glyoxylate carboxy-lyase (dimerizing; tartronate-semialdehyde-forming) | H(+) + 2 glyoxylate ⇌ CO(2) + 2-hydroxy-3-oxopropanoate | intracellular | 4.1.1.47 | SPC_0532 or MetaCyc_GH9O_3039_MONOMER | -
MNXR3014_i: hydroxypyruvate aldose-ketose-isomerase | 3-hydroxypyruvate ⇌ 2-hydroxy-3-oxopropanoate | intracellular | 5.3.1.22 | SPC_0533 or SPC_2957 or MetaCyc_GH9O_3038_MONOMER | -
MNXR2758_i: glycine synthase | glycine + (6S)-5,6,7,8-tetrahydrofolate + NAD(+) ⇌ NADH(2-) + CO(2) + NH4(+) + (6R)-5,10-methylenetetrahydrofolate | intracellular | 1.4.4.2, 1.8.1.4, 2.1.2.10 | SPC_3114 or SPC_3115 or MetaCyc_GH9O_3794_MONOMER | -
MNXR2619_i: 5,10-Methylenetetrahydrofolate:glycine hydroxymethyltransferase | (6R)-5,10-methylenetetrahydrofolate + H2O + glycine ⇌ L-serine + (6S)-5,6,7,8-tetrahydrofolate | intracellular | 2.1.2.1 | SPC_1096 or SPC_3115 or MetaCyc_GH9O_373_MONOMER or MetaCyc_GH9O_2587_MONOMER | -
MNXR5465_i: L-Serine:glyoxylate aminotransferase | L-serine + glyoxylate ⇌ glycine + 3-hydroxypyruvate | intracellular | 2.6.1.45 | SPC_1096 | -
MNXR2317_i: 10-Formyltetrahydrofolate amidohydrolase | H2O + 10-formyltetrahydrofolate(2-) ⇌ H(+) + formate + (6S)-5,6,7,8-tetrahydrofolate | intracellular | 3.5.1.10 | SPC_1973 or MetaCyc_GH9O_1482_MONOMER | -
MNXR31971_i: N-Formyl-L-glutamate amidohydrolase | formate + L-glutamate ⇌ N-formyl-L-glutamate(2-) + H2O | intracellular | 3.5.1.68 | - | -
MNXR14888_i: 1,2-Ethanediol:NAD+ oxidoreductase | H(+) + NADH(2-) + glycolaldehyde ⇌ ethylene glycol + NAD(+) | intracellular | 1.1.1.77 | SPC_3030 | -
MNXR32767_i: L-Glutamate:ammonia ligase (ADP-forming) | H(+) + L-glutamine zwitterion + ADP + phosphate ⇌ NH4(+) + ATP + L-glutamate | intracellular | 6.3.1.2 | SPC_4110 or MetaCyc_GH9O_4960_MONOMER | -
MNXR35431_i: L-glutamate:ferredoxin oxidoreductase (transaminating) | 2 H(+) + 2 reduced ferredoxin + 2-oxoglutarate + L-glutamine zwitterion ⇌ 2 oxidized ferredoxin + 2 L-glutamate | intracellular | 1.4.7.1 | MetaCyc_GH9O_4143_MONOMER or MetaCyc_GH9O_4144_MONOMER | -
MNXR1045_i: hydrogen-peroxide:hydrogen-peroxide oxidoreductase | 2 H2O + dioxygen ⇌ 2 hydrogen peroxide | intracellular | 1.11.1.21, 1.11.1.6 | SPC_2412 or MetaCyc_GH9O_2019_MONOMER | -
MNXR13127_i: D-Ribulose 1,5-bisphosphate oxygenase | 2 H(+) + 3-phospho-D-glycerate + 2-phosphonatoglycolate(3-) ⇌ D-ribulose 1,5-bisphosphate(4-) + dioxygen | intracellular | 4.1.1.-, 4.1.1.39 | SPC_4075 | -
MNXR1487_i: 4-hydroxy-2-oxoglutarate glyoxylate-lyase (pyruvate-forming) | pyruvate + glyoxylate ⇌ 4-hydroxy-2-oxoglutarate(2-) | intracellular | 4.1.1.3, 4.1.2.14, 4.1.3.16 | SPC_1832 | -
MNXR443_i: citrate hydro-lyase (cis-aconitate-forming) | H2O + cis-aconitate(3-) ⇌ citrate | intracellular | 4.2.1.3, 4.2.1.4 | SPC_0170 or SPC_2019 or MetaCyc_GH9O_196_MONOMER or MetaCyc_GH9O_1536_MONOMER | -
MNXR1298_i: acetyl-CoA:oxaloacetate C-acetyltransferase (thioester-hydrolysing) | H2O + acetyl-CoA(4-) + oxaloacetate ⇌ H(+) + CoA + citrate | intracellular | 2.3.3.1, 2.3.3.3, 4.1.3.7 | SPC_0727 or SPC_0063 or SPC_0064 or SPC_0065 or SPC_0634 or SPC_0635 or SPC_0636 or SPC_3187 or MetaCyc_GH9O_2799_MONOMER | -
MNXR341_i: Acetyl-CoA:acetyl-CoA C-acetyltransferase | CoA + acetoacetyl-CoA(4-) ⇌ 2 acetyl-CoA(4-) | intracellular | 2.3.1.16, 2.3.1.9 | SPC_3078 | -
MNXR4981_i: (R,R)-tartrate hydro-lyase (oxaloacetate-forming) | H2O + oxaloacetate ⇌ L-tartrate | intracellular | 4.2.1.32, 4.2.1.81 | SPC_3424 or SPC_3425 or MetaCyc_GH9O_4170_MONOMER or MetaCyc_GH9O_4171_MONOMER | -
MNXR154_i: (3R)-3-Hydroxybutanoyl-CoA hydro-lyase | H2O + crotonoyl-CoA(4-) ⇌ (R)-3-hydroxybutanoyl-CoA(4-) | intracellular | 1.1.1.36, 4.2.1.55 | - | -